SRR9275282.asm1 (Gibbons-Lab/2021_microbiome_course_data): Murein Biosynthesis
Organism: an organism or community that the file does not name
9 reactions and 5 genes.
The model file names no subsystems; reactions are grouped by the subsystem or pathway that their identifiers have in BiGG, VMH, KEGG or MetaCyc, so a group may be only a fragment of its pathway.

reaction | equation | compartment | EC | gene rule | PMID
MDDCP5pp: Murein D,D-carboxypeptidase (murein5p3p) (periplasm) | H2O + Two linked disacharide pentapeptide and tripeptide murein units (uncrosslinked, middle of chain) -> D-Alanine + Two linked disacharide tetrapeptide and tripeptide murein units (uncrosslinked, middle of chain) | periplasm | 3.4.16.4 | - | -
MPTG: Murein polymerizing transglycosylase | 2 Undecaprenyl-diphospho-N-acetylmuramoyl-(N-acetylglucosamine)-L-ala-D-glu-meso-2,6-diaminopimeloyl-D-ala-D-ala [cytosol] -> 2 H+ [cytosol] + Two linked disacharide pentapeptide murein units (uncrosslinked, middle of chain) [periplasm] + 2 Undecaprenyl diphosphate [cytosol] | several | - | k141_169_15 or k141_49_108 or k141_53_27 or (k141_169_15 and k141_53_27) or (k141_49_108 and k141_53_27) or (k141_53_23 and k141_53_27) | -
MCTP1App: Murein crosslinking transpeptidase 1A:(A2pm->D-ala) (periplasm) | Two linked disacharide pentapeptide murein units (uncrosslinked, middle of chain) -> D-Alanine + Two disacharide linked murein units, pentapeptide crosslinked tetrapeptide (A2pm->D-ala) (middle of chain) | periplasm | - | k141_161_14 or k141_169_15 or k141_49_108 or k141_53_23 | -
MLDCP1App: Murein L,D-carboxypeptidase (murein5px4p) (periplasm) | H2O + Two disacharide linked murein units, pentapeptide crosslinked tetrapeptide (A2pm->D-ala) (middle of chain) -> D-Alanyl-D-alanine + Two disacharide linked murein units, tripeptide crosslinked tetrapeptide (A2pm->D-ala) (middle of chain) | periplasm | 3.4.17.13 | - | -
MCTP1Bpp: Murein crosslinking transpeptidase 1B:(A2pm->A2pm) (periplasm) | Two linked disacharide pentapeptide murein units (uncrosslinked, middle of chain) -> D-Alanyl-D-alanine + Two disacharide linked murein units, pentapeptide corsslinked tripeptide (A2pm->A2pm) (middle of chain) | periplasm | - | k141_161_14 or k141_169_15 or k141_49_108 or k141_53_23 | -
MLDCP3App: Murein L,D-carboxypeptidase (murein5px3p) (periplasm) | H2O + Two disacharide linked murein units, pentapeptide corsslinked tripeptide (A2pm->A2pm) (middle of chain) -> D-Alanyl-D-alanine + Two disacharide linked murein units, tripeptide crosslinked tripeptide (A2pm->A2pm) (middle of chain) | periplasm | 3.4.17.13 | - | -
MPTG2: Murein polymerizing transglycosylase 2 (three linked units) | Two linked disacharide pentapeptide murein units (uncrosslinked, middle of chain) [periplasm] + Undecaprenyl-diphospho-N-acetylmuramoyl-(N-acetylglucosamine)-L-ala-D-glu-meso-2,6-diaminopimeloyl-D-ala-D-ala [cytosol] -> H+ [cytosol] + Three linked disacharide pentapeptide murein units (uncrosslinked, middle of chain) [periplasm] + Undecaprenyl diphosphate [cytosol] | several | - | k141_169_15 or k141_49_108 or k141_53_27 or (k141_169_15 and k141_53_27) or (k141_49_108 and k141_53_27) or (k141_53_23 and k141_53_27) | -
MCTP2App: Murein crosslinking transpeptidase 1A:(A2pm->D-ala) (periplasm) | Three linked disacharide pentapeptide murein units (uncrosslinked, middle of chain) -> 2 D-Alanine + Three disacharide linked murein units (pentapeptide crosslinked tetrapeptide (A2pm->D-ala) tetrapeptide corsslinked tetrapeptide (A2pm->D-ala)) (middle of chain) | periplasm | - | k141_161_14 or k141_169_15 or k141_49_108 or k141_53_23 | -
MDDCP2pp: Murein D,D-carboxypeptidase (murein5px4px4p) (periplasm) | H2O + Three disacharide linked murein units (pentapeptide crosslinked tetrapeptide (A2pm->D-ala) tetrapeptide corsslinked tetrapeptide (A2pm->D-ala)) (middle of chain) -> D-Alanine + Three disacharide linked murein units (tetrapeptide crosslinked tetrapeptide (A2pm->D-ala) & tetrapeptide corsslinked tetrapeptide (A2pm->D-ala)) (middle of chain) | periplasm | 3.4.16.4 | - | -